One subsystem of AGORA2 Escherichia coli O104 H4 str 11 03439, a genome-scale metabolic model of Escherichia coli O104 H4 str 11 03439, version 2.01: 13 reactions and 22 genes.

1. D-Glutamate hydro-lyase (cyclizing)
   D-Glutamate <-> 5-Oxo-D-proline + H2O  (cytosol)
   Genes: BAE62_RS25505

2. glutamate racemase, EC 5.1.1.3
   D-Glutamate <-> L-glutamate  (cytosol)
   Genes: 1240775.3.1283.peg
   MetaNetX MNXR31606

3. 4-aminobutyrate transaminase, EC 2.6.1.19
   4-Aminobutanoate + 2-Oxoglutarate <-> L-glutamate + Succinic semialdehyde  (cytosol)
   Genes: BAE62_RS25705 or BAE62_RS15015
   MetaNetX MNXR30569

4. L-Alanine Transaminase, EC 2.6.1.2
   2-Oxoglutarate + L-alanine <-> L-glutamate + Pyruvate  (cytosol)
   Genes: 1240775.3.4749.peg
   Rhea 19456; KEGG R00258; MetaNetX MNXR95698

5. ATP:L-glutamate 1-phosphotransferase
   ATP + L-glutamate + H+ <-> ADP + L-Glutamyl 1-phosphate  (cytosol)
   Genes: WP_000111269.1 or BAE62_RS27155

6. Glutamine Synthetase, EC 6.3.1.2
   ATP + L-glutamate + Ammonium -> ADP + L-glutamine + H+ + phosphate  (cytosol)
   Genes: 1240775.3.1171_18.peg
   Rhea 16172; KEGG R00253; MetaNetX MNXR100024

7. glutaminase, EC 1.4.1.13, 1.4.7.1, 3.5.1.2, 3.5.1.38, 4.3.3.6, 6.3.4.2, 6.3.5.2, 6.3.5.4, 6.3.5.5
   L-glutamine + H2O -> L-glutamate + Ammonium  (cytosol)
   Genes: 1240775.3.2532.peg or 1240775.3.3200.peg
   Rhea 15892; KEGG R00256; MetaNetX MNXR100030

8. Glutamate Decarboxylase, EC 4.1.1.15
   L-glutamate + H+ -> 4-Aminobutanoate + CO2  (cytosol)
   Genes: BAE62_RS15815 or (WP_001295380.1 or WP_000978647.1)
   Rhea 17788; KEGG R00261; MetaNetX MNXR95942

9. glutamate dehydrogenase (NADP), EC 1.4.1.4
   L-glutamate + H2O + NADP+ <-> 2-Oxoglutarate + H+ + NADPH + Ammonium  (cytosol)
   Genes: 1240775.3.3548_8.peg
   MetaNetX MNXR82980

10. L-Glutamate:NADP+ oxidoreductase (transaminating), EC 1.4.1.13
   2 L-glutamate + NADP+ <-> 2-Oxoglutarate + L-glutamine + H+ + NADPH  (cytosol)
   Genes: BAE62_RS01945 and (BAE62_RS25565 or BAE62_RS01950)
   MetaNetX MNXR31609

11. glutamate synthase (NADH2), EC 1.4.1.13
   2-Oxoglutarate + L-glutamine + H+ + NADH -> 2 L-glutamate + NAD+  (cytosol)
   Genes: 1240775.3.403_1.peg or 1240775.3.404_2.peg or 1240775.3.4942_2.peg or 1240775.3.5381_2.peg
   MetaNetX MNXR31608

12. 1-pyrroline-5-carboxylate dehydrogenase, EC 1.5.1.12
   1-Pyrroline-5-carboxylate + 2 H2O + NAD+ -> L-glutamate + H+ + NADH  (cytosol)
   Genes: BAE62_RS20000
   MetaNetX MNXR69619

13. 1-pyrroline-5-carboxylate dehydrogenase, EC 1.5.1.12
   L-Glutamate 5-semialdehyde + H2O + NAD+ -> L-glutamate + 2 H+ + NADH  (cytosol)
   Genes: BAE62_RS20000
   MetaNetX MNXR32297

Genes: BAE62_RS25705, BAE62_RS15015, 1240775.3.4749.peg, WP_000111269.1, BAE62_RS27155, 1240775.3.1171_18.peg, BAE62_RS15815, WP_001295380.1, WP_000978647.1, 1240775.3.3548_8.peg, BAE62_RS25505, 1240775.3.2532.peg, 1240775.3.3200.peg, BAE62_RS01945, BAE62_RS25565, BAE62_RS01950, 1240775.3.1283.peg, 1240775.3.403_1.peg, 1240775.3.404_2.peg, 1240775.3.4942_2.peg, 1240775.3.5381_2.peg, BAE62_RS20000

Subsystem: Glutamate metabolism